AGORA2 Bacillus mycoides AH603: Geraniol degradation
Organism: Bacillus mycoides AH603
3 reactions and 8 genes.

1. geranyl-diphosphate diphosphate-lyase [(3R)-linalool-forming] (GDPDPL)
   Geranyl diphosphate + H2O ⇌ (3R)-Linalool + Diphosphate  (cytosol)
   Genes: BCERE0026_RS07080 or WP_000684753.1

2. geranial:NAD+ oxidoreductase (GRNLOR)
   H2O + NAD+ + trans-Citral ⇌ Geranic acid + 2 H+ + NADH  (cytosol)
   Genes: BCERE0026_RS17710 or BCERE0026_RS10995 or WP_002066806.1 or WP_033706770.1

3. 3-hydroxy-5-methylhex-4-enoyl-CoA:NAD+ oxidoreductase (HMHOR)
   3-Hydroxy-5-methylhex-4-enoyl-CoA + NAD+ ⇌ 5-Methyl-3-oxo-4-hexenoyl-CoA + H+ + NADH  (cytosol)
   Genes: BCERE0026_RS23395 or WP_002067994.1